results_no_weight_file (opencobra/cobratoolbox): glucose and glucose-1-phosphate degradation
Organism: Escherichia coli str. K-12 substr. MG1655
3 reactions.
The model file names no subsystems; reactions are grouped by the subsystem or pathway that their identifiers have in BiGG, VMH, KEGG or MetaCyc, so a group may be only a fragment of its pathway.

- g1p + H2O <-> Phosphate + D-Glucose in the cytosol. D-Glucose-1-phosphate phosphohydrolase, no gene assigned.
- g1p + H2O <-> Phosphate + D-Glucose in the extracellular space. D-Glucose-1-phosphate phosphohydrolase, no gene assigned.
- g1p + H2O <-> Phosphate + D-Glucose in the periplasm. D-Glucose-1-phosphate phosphohydrolase, no gene assigned.